PWY-8140 in an organism or community that the file does not name
Subsystem of GCA_042849935.1 (dienerlab/2026_strain_course), a genome-scale metabolic model of an organism or community that the file does not name. It holds 5 reactions and 7 genes.

1. glutamine racemase (rxn00417_c0), EC 5.1.1.10, 5.1.1.1
   L-Glutamine <=> D-Glutamine  (cytosol)
   Genes: BAABZL010000001_1_2180 or BAABZL010000001_1_2343 or BAABZL010000001_1_3179 or BAABZL010000001_1_4588 or BAABZL010000001_1_4601 or BAABZL010000001_1_5362 or BAABZL010000001_1_5822

2. serine racemase (rxn00425_c0), EC 5.1.1.10, 5.1.1.1
   L-Serine <=> D-Serine  (cytosol)
   Genes: BAABZL010000001_1_2180 or BAABZL010000001_1_2343 or BAABZL010000001_1_3179 or BAABZL010000001_1_4588 or BAABZL010000001_1_4601 or BAABZL010000001_1_5362 or BAABZL010000001_1_5822

3. ornithine racemase (rxn00472_c0), EC 5.1.1.10, 5.1.1.1
   Ornithine <=> D-Ornithine  (cytosol)
   Genes: BAABZL010000001_1_2180 or BAABZL010000001_1_2343 or BAABZL010000001_1_3179 or BAABZL010000001_1_4588 or BAABZL010000001_1_4601 or BAABZL010000001_1_5362 or BAABZL010000001_1_5822

4. 2-Amino-3-mercaptopropionic acid racemase (rxn00652_c0), EC 5.1.1.10, 5.1.1.1
   L-Cysteine <=> D-Cysteine  (cytosol)
   Genes: BAABZL010000001_1_2180 or BAABZL010000001_1_2343 or BAABZL010000001_1_3179 or BAABZL010000001_1_4588 or BAABZL010000001_1_4601 or BAABZL010000001_1_5362 or BAABZL010000001_1_5822

5. amino-acid racemase (rxn05955_c0), EC 5.1.1.10, 5.1.1.1
   L-Amino acid <=> D-Amino acid  (cytosol)
   Genes: BAABZL010000001_1_2180 or BAABZL010000001_1_2343 or BAABZL010000001_1_3179 or BAABZL010000001_1_4588 or BAABZL010000001_1_4601 or BAABZL010000001_1_5362 or BAABZL010000001_1_5822